One subsystem of blankName (saracardoso/Metabolic_Models), a genome-scale metabolic model of Homo sapiens: 16 reactions and 9 genes.

1. MAR01535, EC 1.3.1.72
   H+ + lanosterol + NADPH -> 24,25-dihydrolanosterol + NADP+  (cytosol)
   Genes: DHCR24 Closed in the default model.

2. MAR01536, EC 1.14.13.70
   24,25-dihydrolanosterol + H+ + NADPH + O2 -> 4,4-dimethyl-14alpha-hydroxymethyl-5alpha-cholesta-8-en-3beta-ol + H2O + NADP+  (cytosol)
   Genes: CYP51A1 Closed in the default model.

3. MAR01538, EC 1.14.13.70
   4,4-dimethyl-14alpha-hydroxymethyl-5alpha-cholesta-8-en-3beta-ol + H+ + NADPH + O2 -> 4,4-dimethyl-14alpha-formyl-5alpha-cholesta-8-en-3beta-ol + 2 H2O + NADP+  (cytosol)
   Genes: CYP51A1 Closed in the default model.

4. MAR01539, EC 1.14.13.70
   4,4-dimethyl-14alpha-formyl-5alpha-cholesta-8-en-3beta-ol + NADPH + O2 -> 4,4-dimethyl-5alpha-cholesta-8,14-dien-3-beta-ol + formate + H2O + NADP+  (cytosol)
   Genes: CYP51A1 Closed in the default model.

5. MAR01540, EC 1.3.1.70
   4,4-dimethyl-5alpha-cholesta-8,14-dien-3-beta-ol + H+ + NADPH -> 4,4-dimethyl-5alpha-cholesta-8-en-3-beta-ol + NADP+  (cytosol)
   Genes: LBR or TM7SF2
   Evidence: PMID 11111101 Closed in the default model.

6. MAR01543, EC 1.14.13.72
   4,4-dimethyl-5alpha-cholesta-8-en-3-beta-ol + H+ + NADPH + O2 -> 4alpha-hydroxymethyl-4beta-methyl-5alpha-cholesta-8-en-3beta-ol + H2O + NADP+  (cytosol)
   Genes: MSMO1 or FAXDC2 Closed in the default model.

7. MAR01544, EC 1.14.13.72
   4alpha-hydroxymethyl-4beta-methyl-5alpha-cholesta-8-en-3beta-ol + H+ + NADPH + O2 -> 4alpha-formyl-4beta-methyl-5alpha-cholesta-8-en-3beta-ol + 2 H2O + NADP+  (cytosol)
   Genes: MSMO1 or FAXDC2 Closed in the default model.

8. MAR01545, EC 1.14.13.72
   4alpha-formyl-4beta-methyl-5alpha-cholesta-8-en-3beta-ol + H+ + NADPH + O2 -> 4alpha-carboxy-4beta-methyl-5alpha-cholesta-8-en-3beta-ol + H2O + NADP+  (cytosol)
   Genes: MSMO1 or FAXDC2 Closed in the default model.

9. MAR01546, EC 1.1.1.170
   4alpha-carboxy-4beta-methyl-5alpha-cholesta-8-en-3beta-ol + NADP+ -> 4alpha-methyl-5alpha-cholesta-8-en-3-one + CO2 + H+ + NADPH  (cytosol)
   Genes: NSDHL Closed in the default model.

10. MAR01547, EC 1.1.1.270
   4alpha-methyl-5alpha-cholesta-8-en-3-one + H+ + NADPH -> 4alpha-methyl-cholesta-8-enol + NADP+  (cytosol)
   Genes: HSD17B7 Closed in the default model.

11. MAR01548, EC 1.14.13.72
   4alpha-methyl-cholesta-8-enol + H+ + NADPH + O2 -> 4alpha-hydroxymethyl-5alpha-cholesta-8-en-3beta-ol + H2O + NADP+  (cytosol)
   Genes: MSMO1 or FAXDC2 Closed in the default model.

12. MAR01549, EC 1.14.13.72
   4alpha-hydroxymethyl-5alpha-cholesta-8-en-3beta-ol + H+ + NADPH + O2 -> 4alpha-formyl-5alpha-cholesta-8-en-3beta-ol + 2 H2O + NADP+  (cytosol)
   Genes: MSMO1 or FAXDC2 Closed in the default model.

13. MAR01550, EC 1.14.13.72
   4alpha-formyl-5alpha-cholesta-8-en-3beta-ol + H+ + NADPH + O2 -> 4alpha-carboxy-5alpha-cholesta-8-en-3beta-ol + H2O + NADP+  (cytosol)
   Genes: MSMO1 or FAXDC2 Closed in the default model.

14. MAR01551, EC 1.1.1.170
   4alpha-carboxy-5alpha-cholesta-8-en-3beta-ol + NADP+ -> 5alpha-cholesta-8-en-3-one + CO2 + H+ + NADPH  (cytosol)
   Genes: NSDHL Closed in the default model.

15. MAR01552, EC 1.1.1.270
   5alpha-cholesta-8-en-3-one + H+ + NADPH -> cholestenol + NADP+  (cytosol)
   Genes: HSD17B7 Closed in the default model.

16. MAR01553, EC 5.3.3.5
   cholestenol -> lathosterol  (cytosol)
   Genes: EBP
   Evidence: PMID 11111101, 12133002, 4475632, 5810070

Subsystem: Cholesterol biosynthesis 3 (Kandustch-Russell pathway)